AGORA2 Escherichia coli FRIK2001: N-glycan degradation
Organism: Escherichia coli FRIK2001
8 reactions and 9 genes.

reaction | equation | compartment | EC | gene rule | PMID
ANANBGANANT: CMP-N-acetylneuraminate:alpha-N-acetylneuraminyl-2,3-beta-D-galactoside alpha-2,8-N-acetylneuraminyltransferase | CMP-N-acetyl-beta-neuraminate(2-) + alpha-N-acetylneuraminosyl-(2->3)-beta-D-galactosyl-(1->4)-beta-D-glucosylceramide(1-) <-> CMP + GD3 + H+ | cytosol | - | BD69_RS05010 or WP_000347215.1 | -
ANANGAANT: CMP-N-acetylneuraminate:alpha-N-acetylneuraminyl-2,3-beta-D-galactoside alpha-2,8-N-acetylneuraminyltransferase | alpha-N-Acetylneuraminyl-2,3-beta-D-galactosyl-R + CMP-N-acetyl-beta-neuraminate(2-) <-> alpha-N-Acetylneuraminyl-2,8-alpha-N-acetylneuraminyl-2,3-beta-D- galactosyl-R + CMP + H+ | cytosol | - | WP_000347215.1 or BD69_RS05010 | -
ANH: Acylneuraminyl hydrolase | N-acetylneuraminate + GT1b <-> GQ1 + H2O | cytosol | - | WP_000871478.1 | -
ANMNLH: Acylneuraminyl hydrolase | N-acetylneuraminate + D-galactosyl-N-acylsphingosine + H+ <-> N-Acetylneuraminyl-Galactosylceramide + H2O | cytosol | - | WP_000871478.1 | -
BGALPPH: beta-L-galactose-1-phosphate phosphohydrolase | D-galactopyranose 1-phosphate + H2O <-> L-Galactose + phosphate | cytosol | - | WP_001302045.1 | -
DCLMPDOH: Dolichyl-beta-D-mannosyl-phosphate dolichylphosphohydrolase | Dolichyl phosphate D-mannose, human liver homolog + 10 H2O <-> dolichyl phosphate(2-) + 10 H+ + 10 D-Mannose | cytosol | - | WP_001302384.1 | -
GAGDGGCGH: D-Galactosyl-N-acetyl-D-galactosaminyl-(N-acetylneuraminyl)-D- galactosyl-D-glucosylceramide galactohydrolase | ganglioside GM1 + H2O <-> N-Acetyl-D-galactosaminyl-1,4-beta-N-acetylneuraminyl-2,3-alpha-D- galactosyl-1,4-beta-D-glucosylceramide + D-Galactose | cytosol | - | WP_000177948.1 or BD69_RS04595 | -
GALGGT: UDP-alpha-D-galactose:D-galactosyl-(1->4)-beta-D-glucosyl-R 3-beta-galactosyltransferase | D-Galactosyl-1,4-beta-D-glucosyl-R + UDP-D-galactose(2-) <-> D-Galactosyl-1,3-beta-D-galactosyl-1,4-beta-D-glucosyl-R + H+ + UDP | cytosol | - | WP_000139661.1 or BD69_RS03305 | -

Genes: BD69_RS05010, WP_000347215.1, WP_000871478.1, WP_001302045.1, WP_001302384.1, WP_000177948.1, BD69_RS04595, WP_000139661.1, BD69_RS03305